Sulfur cycle - Enterococcus rotai
KEGG pathway erx01320
Organism: Enterococcus rotai (Prokaryotes > Bacteria > Bacilli > Enterococcus)
Genes are placed on KEGG's reference pathway by orthology. The organism may not use every step.
Only part of this genome's gene assignments is listed here.
Class: Pathway map

Sulfur is one of the six most common chemical elements CHNOPS that constitute living organisms. This map shows a biogeochemical cycle of sulfur compounds and how different microorganisms are responsible for chemical transformations under different environments including atmospheric, hydrospheric and lithospheric environments. Details of chemical reactions and responsible enzymes are shown in map00920 for Sulfur metabolism. Here chemical transformations are represented by KEGG modules, including sulfur reduction from elemental sulfur to hydrogen sulfide by sulfur-reducing bacteria and archaea, sulfide oxidation from hydrogen sulfide to elemental sulfur by sulfur-oxidizing phototrophs, sulfur oxidataion from thiosulfate to sulfate by sulfur-oxidizing chemotrophs, dissimilatory sulfate reduction by sulfate-reducing bacteria and archaea, and assimilatory sulfate reduction by both prokaryotes and eukaryotes excluding animals.

## Reactions
  Hydrogen sulfide => L-Cysteine. O-Acetyl-L-serine + Hydrogen sulfide <=> L-Cysteine + Acetate (R00897, EC 2.5.1.47). Catalysed by cysteine synthase: ATZ35_13110.

## Modules complete in this genome
  Cysteine biosynthesis, serine => cysteine (M00021)
